One subsystem of AGORA2 Staphylococcus aureus subsp aureus CIG1096, a genome-scale metabolic model of Staphylococcus aureus subsp aureus CIG1096, version 2.01: 6 reactions and 6 genes.

1. D-Fructose 1-Phosphate D-Glyceraldehyde-3-Phosphate-Lyase, EC 4.1.2.13
   D-Fructose 1-phosphate <=> Dihydroxyacetone phosphate + D-Glyceraldehyde  (cytosol)
   Genes: SACIG1096_RS17585
   Rhea 30854; KEGG R02568; MetaNetX MNXR99460

2. Hexokinase (D-Mannose:ATP), EC 2.7.1.1, 2.7.1.7
   ATP + D-Mannose => ADP + H+ + D-Mannose 6-phosphate  (cytosol)
   Rhea 11031; KEGG R01326; MetaNetX MNXR95795

3. Mannose-6-Phosphate Isomerase, EC 5.3.1.8
   D-Mannose 6-phosphate <=> D-Fructose 6-phosphate  (cytosol)
   Genes: SACIG1096_RS06715 or SACIG1096_RS17675
   KEGG R01819; MetaNetX MNXR101382

4. mannitol-1-phosphate 5-dehydrogenase, EC 1.1.1.17
   D-Mannitol 1-phosphate + NAD+ <=> D-Fructose 6-phosphate + H+ + NADH  (cytosol)
   Genes: SACIG1096_RS17730
   MetaNetX MNXR83262

5. Phosphomannomutase, EC 5.4.2.8
   D-Mannose 1-phosphate <=> D-Mannose 6-phosphate  (cytosol)
   Genes: SACIG1096_RS05980
   Rhea 11143; KEGG R01818; MetaNetX MNXR101729

6. Hexokinase (D-Fructose:ATP), EC 2.7.1.1, 2.7.1.4
   ATP + D-Fructose => ADP + D-Fructose 6-phosphate + H+  (cytosol)
   Genes: SACIG1096_RS17130
   KEGG R00867; MetaNetX MNXR100614

Subsystem: Fructose and mannose metabolism